Pentose phosphate pathway in an organism or community that the file does not name
Subsystem of gel_reference_model (margu2/iGEL604-GEM), a genome-scale metabolic model of an organism or community that the file does not name. It holds 25 reactions and 26 genes.

1. ATP:D-ribose 5-phosphotransferase, EC 2.7.1.15
   ATP + D-Ribose <-> ADP + D-Ribose 5-phosphate  (system)
   Genes: IB49_08685
   Note: Included by getKEGGModelForOrganism (without HMMs)

2. ATP:D-ribose-5-phosphate diphosphotransferase, EC 2.7.6.1
   ATP + D-Ribose 5-phosphate <-> AMP + 5-Phospho-alpha-D-ribose 1-diphosphate  (system)
   Genes: IB49_10425
   Note: Included by getKEGGModelForOrganism (without HMMs)

3. D-ribose-5-phosphate aldose-ketose-isomerase, EC 5.3.1.6
   D-Ribose 5-phosphate <-> D-Ribulose 5-phosphate  (system)
   Genes: IB49_09400
   Note: Included by getKEGGModelForOrganism (without HMMs)

4. 6-phospho-D-gluconate:NADP+ 2-oxidoreductase (decarboxylating), EC 1.1.1.44, 1.1.1.351
   NADP+ + 6-Phospho-D-gluconate <-> NADPH + CO2 + H+ + D-Ribulose 5-phosphate  (system)
   Genes: IB49_02195 or IB49_03505
   Note: Included by getKEGGModelForOrganism (without HMMs)

5. D-Ribulose-5-phosphate 3-epimerase, EC 5.1.3.1
   D-Ribulose 5-phosphate <-> D-Xylulose 5-phosphate  (system)
   Genes: IB49_16120
   Note: Included by getKEGGModelForOrganism (without HMMs)

6. sedoheptulose-7-phosphate:D-glyceraldehyde-3-phosphate glycolaldehyde transferase, EC 2.2.1.1
   D-Glyceraldehyde 3-phosphate + Sedoheptulose 7-phosphate <-> D-Ribose 5-phosphate + D-Xylulose 5-phosphate  (system)
   Genes: IB49_16905
   Note: Included by getKEGGModelForOrganism (without HMMs)

7. D-Ribose 1,5-phosphomutase, EC 5.4.2.2, 5.4.2.7
   alpha-D-Ribose 1-phosphate <-> D-Ribose 5-phosphate  (system)
   Genes: IB49_09085 or IB49_13260 or IB49_03370 or IB49_12195
   Note: Included by getKEGGModelForOrganism (without HMMs)

8. beta-D-Fructose 6-phosphate:D-glyceraldehyde-3-phosphate glycolaldehyde transferase, EC 2.2.1.1
   D-Glyceraldehyde 3-phosphate + beta-D-Fructose 6-phosphate <-> D-Xylulose 5-phosphate + D-Erythrose 4-phosphate  (system)
   Genes: IB49_16905
   Note: Included by getKEGGModelForOrganism (without HMMs)

9. sedoheptulose-7-phosphate:D-glyceraldehyde-3-phosphate glyceronetransferase, EC 2.2.1.2
   D-Glyceraldehyde 3-phosphate + Sedoheptulose 7-phosphate <-> D-Erythrose 4-phosphate + beta-D-Fructose 6-phosphate  (system)
   Genes: IB49_09480
   Note: Included by getKEGGModelForOrganism (without HMMs)

10. alpha-D-Glucose 6-phosphate ketol-isomerase, EC 5.3.1.9
   alpha-D-Glucose 6-phosphate <-> beta-D-Fructose 6-phosphate  (system)
   Genes: IB49_02190 or IB49_06610
   Note: Included by getKEGGModelForOrganism (without HMMs)

11. ATP:D-fructose-6-phosphate 1-phosphotransferase, EC 2.7.1.11
   ATP + beta-D-Fructose 6-phosphate <-> ADP + beta-D-Fructose 1,6-bisphosphate  (system)
   Genes: IB49_05585
   Note: Included by getKEGGModelForOrganism (without HMMs)

12. beta-D-fructose-1,6-bisphosphate D-glyceraldehyde-3-phosphate-lyase (glycerone-phosphate-forming), EC 4.1.2.13
   beta-D-Fructose 1,6-bisphosphate <-> Glycerone phosphate + D-Glyceraldehyde 3-phosphate  (system)
   Genes: IB49_09485
   Note: Included by getKEGGModelForOrganism (without HMMs)

13. 2-deoxy-D-ribose-5-phosphate acetaldehyde-lyase (D-glyceraldehyde-3-phosphate-forming), EC 4.1.2.4
   2-Deoxy-D-ribose 5-phosphate <-> Acetaldehyde + D-Glyceraldehyde 3-phosphate  (system)
   Genes: IB49_04300
   Note: Included by getKEGGModelForOrganism (without HMMs)

14. 2-dehydro-3-deoxy-6-phospho-D-gluconate D-glyceraldehyde-3-phosphate-lyase (pyruvate-forming), EC 4.1.2.14, 4.1.2.55
   2-Dehydro-3-deoxy-6-phospho-D-gluconate <-> Pyruvate + D-Glyceraldehyde 3-phosphate  (system)
   Genes: IB49_01635
   Note: Included by getKEGGModelForOrganism (without HMMs)

15. beta-D-Fructose 1,6-bisphosphate 1-phosphohydrolase, EC 3.1.3.11
   H2O + beta-D-Fructose 1,6-bisphosphate <-> Orthophosphate + beta-D-Fructose 6-phosphate  (system)
   Genes: IB49_09470
   Note: Included by getKEGGModelForOrganism (without HMMs)

16. D-arabino-hex-3-ulose-6-phosphate isomerase, EC 5.3.1.27
   D-arabino-Hex-3-ulose 6-phosphate <-> beta-D-Fructose 6-phosphate  (system)
   Genes: IB49_01650 or IB49_02235
   Note: Included by getKEGGModelForOrganism (without HMMs)

17. D-arabino-hex-3-ulose-6-phosphate formaldehyde-lyase (D-ribulose-5-phosphate-forming), EC 4.1.2.43
   Formaldehyde + D-Ribulose 5-phosphate <-> D-arabino-Hex-3-ulose 6-phosphate  (system)
   Genes: IB49_02240
   Note: Included by getKEGGModelForOrganism (without HMMs)

18. 6-phospho-D-gluconate:NAD+ 2-oxidoreductase (decarboxylating), EC 1.1.1.343, 1.1.1.351
   NAD+ + 6-Phospho-D-gluconate <-> NADH + CO2 + H+ + D-Ribulose 5-phosphate  (system)
   Genes: IB49_02195 or IB49_03505
   Note: Included by getKEGGModelForOrganism (without HMMs)

19. ATP:2-dehydro-3-deoxy-D-gluconate 6-phosphotransferase, EC 2.7.1.45, 2.7.1.178
   ATP + 2-Dehydro-3-deoxy-D-gluconate <-> ADP + 2-Dehydro-3-deoxy-6-phospho-D-gluconate  (system)
   Genes: IB49_01640
   Note: Included by getKEGGModelForOrganism (without HMMs)

20. alpha-D-Glucose 6-phosphate ketol-isomerase, EC 5.1.3.15, 5.3.1.9
   alpha-D-Glucose 6-phosphate <-> beta-D-Glucose 6-phosphate  (system)
   Genes: IB49_02190 or IB49_06610
   Note: Included by getKEGGModelForOrganism (without HMMs)

21. beta-D-glucose-6-phosphate:NADP+ 1-oxoreductase, EC 1.1.1.49, 1.1.1.363
   NADP+ + beta-D-Glucose 6-phosphate <-> NADPH + H+ + D-Glucono-1,5-lactone 6-phosphate  (system)
   Genes: IB49_02200 or IB49_03475
   Note: Included by getKEGGModelForOrganism (without HMMs)

22. beta-D-glucose-6-phosphate:NAD+ 1-oxidoreductase, EC 1.1.1.363, 1.1.1.388
   NAD+ + beta-D-Glucose 6-phosphate <-> NADH + H+ + D-Glucono-1,5-lactone 6-phosphate  (system)
   Genes: IB49_02200 or IB49_03475
   Note: Included by getKEGGModelForOrganism (without HMMs)

23. 2-deoxy-D-ribose 1-phosphate 1,5-phosphomutase, EC 5.4.2.7
   2-Deoxy-D-ribose 1-phosphate <-> 2-Deoxy-D-ribose 5-phosphate  (system)
   Genes: IB49_03370
   Note: Included by getKEGGModelForOrganism (without HMMs)

24. Deoxyribokinase, EC 2.7.1.15
   ADP + 2-Deoxy-D-ribose 5-phosphate <-> ATP + Deoxyribose  (system)
   Genes: IB49_08685
   Note: Included by getKEGGModelForOrganism (without HMMs)

25. ATP:(R)-glycerate 2-phosphotransferase, EC 2.7.1.165
   ATP + D-Glycerate <-> ADP + 2-Phospho-D-glycerate  (system)
   Genes: IB49_09940
   Note: Included by getKEGGModelForOrganism (without HMMs)

Genes: IB49_10425, IB49_08685, IB49_09400, IB49_09085, IB49_13260, IB49_03370, IB49_12195, IB49_04300, IB49_09485, IB49_02195, IB49_03505, IB49_16120, IB49_01640, IB49_16905, IB49_09480, IB49_02200, IB49_03475, IB49_02190, IB49_06610, IB49_05585, IB49_09470, IB49_02240, IB49_01635, IB49_09940, IB49_01650, IB49_02235